Path2Models BMID000000142020: Nitrotoluene degradation
Organism: Taylorella equigenitalis (strain MCE9)
3 reactions and 1 gene.
The model assigns no subsystems; reactions are grouped by the KEGG pathway of their KEGG reaction, so a group may be only a fragment of its pathway. Arrows are two-way because the pipeline did not curate directions.

1. R08042 (MNXR17785_i), EC 1.-.-.-
   H2O + 2-hydroxylamino-4,6-dinitrotoluene + 2 NAD(+) ⇌ 2 H(+) + 2 NADH(2-) + 2,4,6-trinitrotoluene  (intracellular)
   Genes: TEQUI_1346

2. R08017 (MNXR17762_i), EC 1.-.-.-
   2 H(+) + 2 NADH(2-) + 2,4,6-trinitrotoluene ⇌ 4-hydroxylamino-2,6-dinitrotoluene + H2O + 2 NAD(+)  (intracellular)
   Genes: TEQUI_1346

3. R08014 (MNXR8970_i), EC 1.-.-.-, 1.7.1.-
   2 H(+) + 2,4,6-trinitrotoluene + 2 NADPH ⇌ 4-hydroxylamino-2,6-dinitrotoluene + H2O + 2 NADP(+)  (intracellular)
   Genes: TEQUI_1346